The Consensus Genome-Scale Metabolic Model of Yeast (hongzhonglu/digital_cell_course): Glycolysis / gluconeogenesis
Organism: Saccharomyces cerevisiae S288C
26 reactions and 42 genes.

1. mitochondrial alcohol dehydrogenase (r_0165), EC 1.1.1.1
   acetaldehyde + H+ + NADH => ethanol + NAD  (mitochondrion)
   Genes: ADH4 or ADH3
   Evidence: PMID 12499363

2. aldehyde dehydrogenase (acetylaldehyde, NAD) (r_0174), EC 1.2.1.5
   acetaldehyde + H2O + NAD => acetate + 2 H+ + NADH  (mitochondrion)
   Genes: ALD4
   Evidence: PMID 15256563

3. D-fructose 1-phosphate D-glyceraldehyde-3-phosphate-lyase (r_0322), EC 4.1.2.13
   D-fructose 1-phosphate <=> D-glyceraldehyde + dihydroxyacetone phosphate  (cytoplasm)
   Genes: FBA1

4. fructose-bisphosphate aldolase (r_0450), EC 4.1.2.13
   D-fructose 1,6-bisphosphate <=> dihydroxyacetone phosphate + glyceraldehyde 3-phosphate  (cytoplasm)
   Genes: FBA1
   Evidence: PMID 8435847

5. sedoheptulose 1,7-bisphosphate D-glyceraldehyde-3-phosphate-lyase (r_0990), EC 4.1.2.13
   sedoheptulose 1,7-bisphosphate <=> D-erythrose 4-phosphate + dihydroxyacetone phosphate  (cytoplasm)
   Genes: FBA1

6. triose-phosphate isomerase (r_1054), EC 5.3.1.1
   dihydroxyacetone phosphate <=> glyceraldehyde 3-phosphate  (cytoplasm)
   Genes: TPI1
   Evidence: PMID 6759603

7. glyceraldehyde-3-phosphate dehydrogenase (r_0486), EC 1.2.1.12
   glyceraldehyde 3-phosphate + NAD + phosphate <=> 1,3-bisphospho-D-glycerate + H+ + NADH  (cytoplasm)
   Genes: TDH3 or TDH1 or TDH2
   Evidence: PMID 3905788

8. diphosphoglyceromutase (r_0356), EC 5.4.2.11
   1,3-bisphospho-D-glycerate <=> 2,3-bisphospho-D-glyceric acid + H+  (cytoplasm)
   Genes: GPM1
   Evidence: PMID 6313356

9. phosphoglycerate kinase (r_0892), EC 2.7.2.3
   1,3-bisphospho-D-glycerate + ADP <=> 3-phosphonato-D-glycerate(3-) + ATP  (cytoplasm)
   Genes: PGK1
   Evidence: PMID 6347186

10. phosphoglycerate mutase (r_0893), EC 5.4.2.11
   3-phosphonato-D-glycerate(3-) <=> 2-phospho-D-glyceric acid  (cytoplasm)
   Genes: YOR283W or GPM1
   Evidence: PMID 3033435

11. enolase (r_0366), EC 4.2.1.11
   2-phospho-D-glyceric acid <=> H2O + phosphoenolpyruvate  (cytoplasm)
   Genes: ERR2 or ENO1 or ENO2 or ERR3 or ERR1
   Evidence: PMID 7520111

12. pyruvate kinase (r_0962), EC 2.7.1.40
   ADP + H+ + phosphoenolpyruvate => ATP + pyruvate  (cytoplasm)
   Genes: CDC19 or PYK2
   Evidence: PMID 6185493

13. pyruvate decarboxylase (r_0959), EC 4.1.1.-, 4.1.1.1, 4.1.1.43, 4.1.1.74
   H+ + pyruvate => acetaldehyde + CO2  (cytoplasm)
   Genes: PDC6 or PDC1 or PDC5

14. aldehyde dehydrogenase (acetaldehyde, NADP) (r_0173), EC 1.2.1.4
   acetaldehyde + H2O + NADP(+) => acetate + 2 H+ + NADPH  (cytoplasm)
   Genes: ALD6
   Evidence: PMID 15256563

15. pyruvate decarboxylase (acetoin-forming) (r_0960), EC 4.1.1.-, 4.1.1.1, 4.1.1.43, 4.1.1.74
   acetaldehyde + H+ + pyruvate => (R)-acetoin + CO2  (cytoplasm)
   Genes: PDC6 or PDC1 or PDC5
   Evidence: PMID 12902239

16. alcohol dehydrogenase, (acetaldehyde to ethanol) (r_2115), EC 1.1.1.1
   acetaldehyde + H+ + NADH => ethanol + NAD  (cytoplasm)
   Genes: ADH5 or ADH1
   Evidence: PMID 12499363

17. acetaldehyde dehydrogenase (r_2116), EC 1.2.1.3
   acetaldehyde + H2O + NAD => acetate + 2 H+ + NADH  (cytoplasm)
   Genes: HFD1 or ALD2 or ALD5 or ALD4
   Note: MetaNetX ID curated (PR #220) | KEGG ID curated (PR #220) | model.S(601,851) curated (PR #222)

18. hexokinase (D-fructose:ATP) (r_0533), EC 2.7.1.1
   ATP + D-fructose => ADP + D-fructose 6-phosphate + H+  (cytoplasm)
   Genes: NGK1 or HXK1 or HXK2

19. glucose-6-phosphate isomerase (r_0467), EC 5.3.1.9
   D-glucose 6-phosphate <=> D-fructose 6-phosphate  (cytoplasm)
   Genes: PGI1
   Evidence: PMID 8435847
   Note: alternative MetaNetX ID MNXR130328 (PR #220)

20. phosphofructokinase (r_0886), EC 2.7.1.11
   ATP + D-fructose 6-phosphate => ADP + D-fructose 1,6-bisphosphate + H+  (cytoplasm)
   Genes: PFK1 and PFK2
   Evidence: PMID 3007939

21. hexokinase (D-glucose:ATP) (r_0534), EC 2.7.1.1, 2.7.1.2
   ATP + D-glucose => ADP + D-glucose 6-phosphate + H+  (cytoplasm)
   Genes: NGK1 or GLK1 or HXK1 or HXK2 or EMI2
   Evidence: PMID 6394965

22. hexokinase (D-mannose:ATP) (r_0535), EC 2.7.1.1
   ATP + D-mannose => ADP + D-mannose 6-phosphate + H+  (cytoplasm)
   Genes: NGK1 or HXK1 or HXK2

23. pyruvate dehydrogenase (r_0961), EC 1.2.4.1, 1.8.1.4, 2.3.1.12
   CoA + NAD + pyruvate => acetyl-CoA + CO2 + NADH  (mitochondrion)
   Genes: PDB1 and PDA1 and LPD1 and PDX1 and LAT1
   Evidence: PMID 8433986

24. alpha-D-Glucose 6-phosphate ketol-isomerase (r_4288), EC 5.1.3.15
   alpha-D-Glucose 6-phosphate <=> beta-D-Glucose 6-phosphate  (cytoplasm)
   Genes: YMR099C
   Note: added after new annotation (PR #142)

25. phosphofructokinase (s7p) (r_0887), EC 2.7.1.11
   ATP + sedoheptulose 7-phosphate => ADP + H+ + sedoheptulose 1,7-bisphosphate  (cytoplasm)
   Genes: PFK1 and PFK2

26. sedoheptulose bisphosphatase (r_2126), EC 3.1.3.37
   H2O + sedoheptulose 1,7-bisphosphate => phosphate + sedoheptulose 7-phosphate  (cytoplasm)
   Genes: SHB17
   Evidence: PMID 21663798, 22672422
   Note: model.S(610,855) curated (PR #222)